Cofactor and Prosthetic Group Biosynthesis in an organism or community that the file does not name
Subsystem of SRR9220435.asm1 (Gibbons-Lab/2021_microbiome_course_data), a genome-scale metabolic model of an organism or community that the file does not name. It holds 95 reactions and 68 genes.
The model file names no subsystems; reactions are grouped by the subsystem or pathway that their identifiers have in BiGG, VMH, KEGG or MetaCyc, so a group may be only a fragment of its pathway.

- Chorismate + L-Glutamine => 4-amino-4-deoxychorismate + L-Glutamate in the cytosol. 4-amino-4-deoxychorismate synthase (EC 2.6.1.85), encoded by k141_119_36 or k141_25_461 or (k141_119_36 and k141_25_461). Rhea 11672, 11673; KEGG R01716; MetaNetX MNXR95440.
- 4-amino-4-deoxychorismate => 4-Aminobenzoate + H+ + Pyruvate in the cytosol. 4-aminobenzoate synthase (EC 4.1.3.38), encoded by k141_119_36 or k141_25_268. Rhea 16201, 16202; KEGG R05553; MetaNetX MNXR95436.
- 4-Aminobenzoate + 6-hydroxymethyl-dihydropterin pyrophosphate => Dihydropteroate + Diphosphate in the cytosol. Dihydropteroate synthase (EC 2.5.1.15), encoded by k141_154_391. Rhea 19949, 19950; KEGG R03067; MetaNetX MNXR140085.
- ATP + Dihydropteroate + L-Glutamate => ADP + 7,8-Dihydrofolate + H+ + Phosphate in the cytosol. Dihydrofolate synthase (EC 6.3.2.12, 6.3.2.17), encoded by k141_106_115. Rhea 23584, 23585; KEGG R02237; MetaNetX MNXR140043.
- 7,8-Dihydrofolate + H+ + Nicotinamide adenine dinucleotide phosphate - reduced <=> Nicotinamide adenine dinucleotide phosphate + 5,6,7,8-Tetrahydrofolate in the cytosol. Dihydrofolate reductase (EC 1.5.1.3), encoded by k141_154_368 or k141_154_369 or k141_154_391. Rhea 15009, 15010; KEGG R00939; MetaNetX MNXR97401.
- Glyceraldehyde 3-phosphate + H+ + Pyruvate => CO2 + 1-deoxy-D-xylulose 5-phosphate in the cytosol. 1-deoxy-D-xylulose 5-phosphate synthase (EC 2.2.1.7), encoded by k141_25_49. Rhea 12605, 12606; KEGG R05636; MetaNetX MNXR97831.
- 1-deoxy-D-xylulose 5-phosphate + H+ + Nicotinamide adenine dinucleotide phosphate - reduced => 2-C-methyl-D-erythritol 4-phosphate + Nicotinamide adenine dinucleotide phosphate in the cytosol. 1-deoxy-D-xylulose reductoisomerase (EC 1.1.1.267), encoded by k141_106_198. Rhea 13717, 13718; KEGG R05688; MetaNetX MNXR97830.
- 2-C-methyl-D-erythritol 4-phosphate + CTP + H+ => 4-(cytidine 5'-diphospho)-2-C-methyl-D-erythritol + Diphosphate in the cytosol. 2-C-methyl-D-erythritol 4-phosphate cytidylyltransferase (EC 2.7.7.60), encoded by k141_154_239. Rhea 13429, 13430; KEGG R05633; MetaNetX MNXR96807.
- 4-(cytidine 5'-diphospho)-2-C-methyl-D-erythritol + ATP => 2-phospho-4-(cytidine 5'-diphospho)-2-C-methyl-D-erythritol + ADP + H+ in the cytosol. 4-(cytidine 5'-diphospho)-2-C-methyl-D-erythritol kinase (EC 2.7.1.148), encoded by k141_78_6. Rhea 18437, 18438; KEGG R05634; MetaNetX MNXR96558.
- 2-phospho-4-(cytidine 5'-diphospho)-2-C-methyl-D-erythritol => 2-C-methyl-D-erythritol 2,4-cyclodiphosphate + CMP in the cytosol. 2-C-methyl-D-erythritol 2,4-cyclodiphosphate synthase (EC 4.6.1.12), encoded by k141_25_229. Rhea 23864, 23865; KEGG R05637; MetaNetX MNXR101424.
- 2-C-methyl-D-erythritol 2,4-cyclodiphosphate + Nicotinamide adenine dinucleotide - reduced => 1-hydroxy-2-methyl-2-(E)-butenyl 4-diphosphate + H2O + Nicotinamide adenine dinucleotide in the cytosol. 2C-methyl-D-erythritol 2,4 cyclodiphosphate dehydratase, encoded by k141_106_197. MetaNetX MNXR101448.
- 1-hydroxy-2-methyl-2-(E)-butenyl 4-diphosphate + H+ + Nicotinamide adenine dinucleotide - reduced => Dimethylallyl diphosphate + H2O + Nicotinamide adenine dinucleotide in the cytosol. 1-hydroxy-2-methyl-2-(E)-butenyl 4-diphosphate reductase (dmpp) (EC 1.17.1.2), encoded by k141_106_109 or k141_25_234. MetaNetX MNXR97524.
- Dimethylallyl diphosphate + Isopentenyl diphosphate => Geranyl diphosphate + Diphosphate in the cytosol. Dimethylallyltranstransferase (EC 2.5.1.1), encoded by k141_106_49. Rhea 22408, 22409; KEGG R01658; MetaNetX MNXR97512.
- Geranyl diphosphate + Isopentenyl diphosphate => Farnesyl diphosphate + Diphosphate in the cytosol. Geranyltranstransferase (EC 2.5.1.10), encoded by k141_106_194 or k141_106_49. Rhea 19361, 19362; KEGG R02003; MetaNetX MNXR99634.
- Farnesyl diphosphate + 5 Isopentenyl diphosphate => All-trans-Octaprenyl diphosphate + 5 Diphosphate in the cytosol. Octaprenyl pyrophosphate synthase (EC 2.5.1.90), encoded by k141_106_49. Rhea 27798, 27799; KEGG R09248; MetaNetX MNXR102153.
- 1,4-Dihydroxy-2-naphthoate + All-trans-Octaprenyl diphosphate => 2-Demethylmenaquinone 8 + CO2 + H+ + Diphosphate in the cytosol. 1,4-dihydroxy-2-naphthoate octaprenyltransferase, encoded by k141_154_357. MetaNetX MNXR97406.
- 2-Demethylmenaquinone 8 + S-Adenosyl-L-methionine => S-Adenosyl-L-homocysteine + H+ + Menaquinone 8 in the cytosol. S-adenosylmethione:2-demethylmenaquinone methyltransferase, no gene assigned. MetaNetX MNXR95823.
- 1,4-Dihydroxy-2-naphthoate + H+ + All-trans-Octaprenyl diphosphate => 2-Demethylmenaquinol 8 + CO2 + Diphosphate in the cytosol. 1,4-dihydroxy-2-naphthoate octaprenyltransferase (EC 2.5.1.74), encoded by k141_154_357. Rhea 30099, 30100; MetaNetX MNXR97408.
- 4-Hydroxybenzoate + All-trans-Octaprenyl diphosphate => 3-Octaprenyl-4-hydroxybenzoate + Diphosphate in the cytosol. Hydroxybenzoate octaprenyltransferase (EC 2.5.1.39), no gene assigned. Rhea 27782, 27783; KEGG R05615; MetaNetX MNXR100566.
- 3-Octaprenyl-4-hydroxybenzoate + H+ => 2-Octaprenylphenol + CO2 in the cytosol. Octaprenyl-hydroxybenzoate decarboxylase (EC 4.1.1.98), no gene assigned. Rhea 27778, 27779; KEGG R04986; MetaNetX MNXR102201.
- 2-Octaprenylphenol + 0.5 O2 => 2-Octaprenyl-6-hydroxyphenol in the cytosol. 2-Octaprenylphenol hydroxylase, encoded by k141_154_76. MetaNetX MNXR102203.
- Farnesyl diphosphate + 8 Isopentenyl diphosphate + H+ => 8 Diphosphate + Undecaprenyl diphosphate in the cytosol. Undecaprenyl diphosphate synthase (EC 2.5.1.31), encoded by k141_106_194 or (k141_106_194 and k141_106_49). MetaNetX MNXR105043.
- 1-hydroxy-2-methyl-2-(E)-butenyl 4-diphosphate + H+ + Nicotinamide adenine dinucleotide - reduced => H2O + Isopentenyl diphosphate + Nicotinamide adenine dinucleotide in the cytosol. 1-hydroxy-2-methyl-2-(E)-butenyl 4-diphosphate reductase (ipdp) (EC 1.17.1.2), encoded by k141_106_109 or k141_25_234. MetaNetX MNXR100874.
- ATP + L-Cysteine + 1-deoxy-D-xylulose 5-phosphate + L-Tyrosine => 4-Hydroxy-benzyl alcohol + 4-Methyl-5-(2-phosphoethyl)-thiazole + L-Alanine + AMP + CO2 + H2O + H+ + Diphosphate in the cytosol. Thiazole phosphate synthesis, encoded by k141_154_41 or k141_154_42 or k141_25_279 or (k141_154_42 and k141_25_279) or (k141_154_41 and k141_154_43 and k141_25_279). MetaNetX MNXR104858.
- 2-Methyl-4-amino-5-hydroxymethylpyrimidine diphosphate + 4-Methyl-5-(2-phosphoethyl)-thiazole + H+ => Diphosphate + Thiamin monophosphate in the cytosol. Thiamine-phosphate diphosphorylase (EC 2.5.1.3), encoded by k141_106_186 or k141_25_339. Rhea 22328, 22329; KEGG R03223; MetaNetX MNXR104908.
- L-Alanine + Pyridoxal 5'-phosphate => Pyridoxamine 5'-phosphate + Pyruvate in the cytosol. Alanine transaminase, encoded by k141_25_478. Rhea 30023, 30024; MetaNetX MNXR95699.
- H2O + Pyridoxamine 5'-phosphate => Phosphate + Pyridoxamine in the cytosol. Hypothetical enyme (EC 3.1.3.74), no gene assigned. Rhea 25135, 25136; KEGG R02494; MetaNetX MNXR100763.
- ATP + Pyridoxamine => ADP + H+ + Pyridoxamine 5'-phosphate in the cytosol. Pyridoxamine kinase (EC 2.7.1.35), encoded by k141_25_154. Rhea 25104, 25105; KEGG R02493; MetaNetX MNXR103357.
- ATP + L-Glutamate + TRNA (Glu) => AMP + L-Glutamyl-tRNA(Glu) + Diphosphate in the cytosol. Glutamyl-tRNA synthetase (EC 6.1.1.17, 6.1.1.24), encoded by k141_154_147. KEGG R05578; MetaNetX MNXR100295.
- L-Glutamyl-tRNA(Glu) + H+ + Nicotinamide adenine dinucleotide phosphate - reduced => L-Glutamate 1-semialdehyde + Nicotinamide adenine dinucleotide phosphate + TRNA (Glu) in the cytosol. Glutamyl-tRNA reductase (EC 1.2.1.70), no gene assigned. KEGG R04109; MetaNetX MNXR100294.
- L-Glutamate 1-semialdehyde <=> 5-Amino-4-oxopentanoate in the cytosol. Glutamate-1-semialdehyde aminotransferase (EC 5.4.3.8), no gene assigned. Rhea 14265, 14266; KEGG R02272; MetaNetX MNXR99850.
- 2 5-Amino-4-oxopentanoate => 2 H2O + H+ + Porphobilinogen in the cytosol. Porphobilinogen synthase (EC 4.2.1.24), no gene assigned. Rhea 24064, 24065; KEGG R00036; MetaNetX MNXR103095.
- Glyceraldehyde 3-phosphate + L-Glutamine + D-Ribulose 5-phosphate <=> L-Glutamate + 3 H2O + H+ + Phosphate + Pyridoxal 5'-phosphate in the cytosol. Pyridoxal 5-phosphate synthase (EC 4.3.3.6), encoded by k141_82_4 or (k141_82_3 and k141_82_4). KEGG R07456; MetaNetX MNXR103369.
- D-Alanine + Pyridoxal 5'-phosphate => Pyridoxamine 5'-phosphate + Pyruvate in the cytosol. D-alanine transaminase, encoded by k141_25_478. Rhea 28562, 28563; KEGG R01147; MetaNetX MNXR95697.
- 5-amino-1-(5-phospho-D-ribosyl)imidazole + H2O + Nicotinamide adenine dinucleotide => 4-Amino-2-methyl-5-phosphomethylpyrimidine + 2 Formate + 3 H+ + Nicotinamide adenine dinucleotide - reduced in the cytosol. 4-amino-2-methyl-5-phosphomethylpyrimidine synthetase, encoded by k141_25_339. MetaNetX MNXR142626.
- 4-Amino-2-methyl-5-phosphomethylpyrimidine + ATP => 2-Methyl-4-amino-5-hydroxymethylpyrimidine diphosphate + ADP in the cytosol. Phosphomethylpyrimidine kinase (EC 2.7.4.7), encoded by k141_106_186 or k141_25_154. MetaNetX MNXR143305.
- 5-Amino-6-(5'-phosphoribosylamino)uracil + H+ + Nicotinamide adenine dinucleotide phosphate - reduced => 5-Amino-6-(5'-phosphoribitylamino)uracil + Nicotinamide adenine dinucleotide phosphate in the cytosol. 5-amino-6-(5-phosphoribosylamino)uracil reductase (EC 1.1.1.193), encoded by k141_154_398. Rhea 17845, 17846; KEGG R03458; MetaNetX MNXR95898.
- 5-Amino-6-(5'-phosphoribitylamino)uracil + H2O => 4-(1-D-Ribitylamino)-5-aminouracil + Phosphate in the cytosol. Pyrimidine phosphatase (EC 3.1.3.-, 3.1.3.104), encoded by k141_106_21. Rhea 25197, 25198; KEGG R07280; MetaNetX MNXR96145.
- 4-(1-D-Ribitylamino)-5-aminouracil + 3,4-dihydroxy-2-butanone 4-phosphate => 6,7-Dimethyl-8-(1-D-ribityl)lumazine + 2 H2O + Phosphate in the cytosol. Riboflavin synthase (EC 2.5.1.78, 2.5.1.9), no gene assigned. KEGG R04457; MetaNetX MNXR97501.
- 2 6,7-Dimethyl-8-(1-D-ribityl)lumazine => 4-(1-D-Ribitylamino)-5-aminouracil + Riboflavin C17H20N4O6 in the cytosol. Riboflavin synthase (EC 2.5.1.9), no gene assigned. Rhea 20772, 20773; KEGG R00066; MetaNetX MNXR103430.
- ATP + Riboflavin C17H20N4O6 => ADP + FMN C17H19N4O9P + H+ in the cytosol. Riboflavin kinase (EC 2.7.1.26), encoded by k141_154_331. Rhea 14357, 14358; KEGG R00549; MetaNetX MNXR103429.
- ATP + FMN C17H19N4O9P + H+ => Flavin adenine dinucleotide oxidized + Diphosphate in the cytosol. FMN adenylyltransferase (EC 2.7.7.2), encoded by k141_154_331. Rhea 17237, 17238; KEGG R00161; MetaNetX MNXR95501.
- D-Ribulose 5-phosphate => 3,4-dihydroxy-2-butanone 4-phosphate + Formate in the cytosol. 3,4-Dihydroxy-2-butanone-4-phosphate synthase (EC 4.1.99.12), no gene assigned. KEGG R07281; MetaNetX MNXR97178.
- D-Erythrose 4-phosphate + H2O + Nicotinamide adenine dinucleotide <=> 4-Phospho-D-erythronate + 2 H+ + Nicotinamide adenine dinucleotide - reduced in the cytosol. Erythrose 4-phosphate dehydrogenase (EC 1.2.1.72), encoded by k141_106_107. Rhea 12056, 12057; KEGG R01825; MetaNetX MNXR97842.
- 4-Phospho-D-erythronate + Nicotinamide adenine dinucleotide <=> H+ + Nicotinamide adenine dinucleotide - reduced + 2-Oxo-3-hydroxy-4-phosphobutanoate in the cytosol. Erythronate 4-phosphate (4per) dehydrogenase (EC 1.1.1.290), encoded by k141_106_139 or k141_154_283. Rhea 18829, 18830; KEGG R04210; MetaNetX MNXR102495.
- Reduced ferredoxin + H+ + Nicotinamide adenine dinucleotide phosphate => Oxidized ferredoxin + Nicotinamide adenine dinucleotide phosphate - reduced in the cytosol. R01195, encoded by k141_154_5.
- ATP + GDP => AMP + H+ + Guanosine 3',5'-bis(diphosphate) in the cytosol. GDP diphosphokinase (EC 2.7.6.5), encoded by k141_106_35 or k141_106_65. Rhea 28098, 28099; MetaNetX MNXR100088.
- H2O + Guanosine 3',5'-bis(diphosphate) => GDP + Diphosphate in the cytosol. Guanosine-3',5'-bis(diphosphate) 3'-diphosphatase (EC 3.1.7.2), encoded by k141_106_35 or k141_106_65. Rhea 14253, 14254; KEGG R00336; MetaNetX MNXR103109.
- Oxidized glutathione + H+ + Nicotinamide adenine dinucleotide phosphate - reduced <=> 2 Reduced glutathione + Nicotinamide adenine dinucleotide phosphate in the cytosol. Glutathione oxidoreductase (EC 1.8.1.7), no gene assigned. Rhea 11740, 11741; KEGG R00115; MetaNetX MNXR100098.
- Reduced glutathione + H2O => Cys Gly + L-Glutamate in the periplasm. Glutathione hydralase (periplasmic) (EC 3.4.19.13), no gene assigned. Rhea 28807, 28808; KEGG R00494; MetaNetX MNXR100136.
- GTP + H2O => 2-Amino-4-hydroxy-6-(erythro-1,2,3-trihydroxypropyl)dihydropteridine triphosphate + Formate + H+ in the cytosol. GTP cyclohydrolase I (EC 3.5.4.16), encoded by k141_154_390. Rhea 17473, 17474; KEGG R00424; MetaNetX MNXR100453.
- 2-Amino-4-hydroxy-6-(erythro-1,2,3-trihydroxypropyl)dihydropteridine triphosphate + H2O => Dihydroneopterin monophosphate + H+ + Diphosphate in the cytosol. Dihydroneopterin triphosphate pyrophosphatase (EC 3.6.1.67), encoded by k141_25_19 or k141_62_3 or k141_66_22. Rhea 25302, 25303; KEGG R04638; MetaNetX MNXR97680.
- Dihydroneopterin monophosphate + H2O => Dihydroneopterin + Phosphate in the cytosol. Dihydroneopterin monophosphate dephosphorylase (EC 3.6.1.-), encoded by k141_152_18 or k141_25_19 or k141_62_3 or k141_66_22. Rhea 25306, 25307; KEGG R04621; MetaNetX MNXR126238.
- Dihydroneopterin <=> 6-hydroxymethyl dihydropterin + Glycolaldehyde in the cytosol. Dihydroneopterin aldolase reversible (EC 4.1.2.25), encoded by k141_154_392. Rhea 10540, 10541; KEGG R03504; MetaNetX MNXR125603.
- 6-hydroxymethyl dihydropterin + ATP => 6-hydroxymethyl-dihydropterin pyrophosphate + AMP + H+ in the cytosol. 6-hydroxymethyl-dihydropterin pyrophosphokinase (EC 2.7.6.3), encoded by k141_154_391 or k141_154_392. Rhea 11412, 11413; KEGG R03503; MetaNetX MNXR100694.
- ATP + GTP => AMP + Guanosine 3'-diphosphate 5'-triphosphate + H+ in the cytosol. GTP diphosphokinase (EC 2.7.6.5), encoded by k141_106_35 or k141_106_65. Rhea 22088, 22089; KEGG R00429; MetaNetX MNXR100457.
- Guanosine 3'-diphosphate 5'-triphosphate + H2O => GTP + Diphosphate in the cytosol. Guanosine 3'-diphosphate 5'-triphosphate 3'-diphosphatase (EC 3.1.7.2), encoded by k141_106_35. Rhea 33055, 33056; MetaNetX MNXR100094.
- Guanosine 3'-diphosphate 5'-triphosphate + H2O => H+ + Phosphate + Guanosine 3',5'-bis(diphosphate) in the cytosol. Guanosine-5'-triphosphate,3'-diphosphate diphosphatase (EC 3.6.1.11, 3.6.1.40), encoded by k141_106_261 or k141_25_207. Rhea 13073, 13074; KEGG R03409; MetaNetX MNXR100099.
- 4-Methyl-5-(2-hydroxyethyl)-thiazole + ATP => 4-Methyl-5-(2-phosphoethyl)-thiazole + ADP + H+ in the cytosol. Hydroxyethylthiazole kinase (EC 2.7.1.50), encoded by k141_106_184. Rhea 24212, 24213; KEGG R04448; MetaNetX MNXR100611.
- 4-Amino-5-hydroxymethyl-2-methylpyrimidine + ATP => 4-Amino-2-methyl-5-phosphomethylpyrimidine + ADP + H+ in the cytosol. Hydroxymethylpyrimidine kinase (ATP) (EC 2.7.1.49), encoded by k141_106_186. MetaNetX MNXR143164.
- Lipoyl-AMP => AMP + Lipoate (protein bound) in the cytosol. Lipoyl-adenylate protein ligase, encoded by k141_77_50. MetaNetX MNXR101080.
- ATP + L-Threonine => ADP + H+ + L-Threonine O-3-phosphate in the cytosol. L threonine kinase (EC 2.7.1.177), encoded by k141_119_37. Rhea 33707, 33708; KEGG R06531; MetaNetX MNXR101251.
- H2O + Nicotinamide adenine dinucleotide => AMP + 2 H+ + NMN in the cytosol. NAD diphosphatase (EC 3.6.1.22, 3.6.1.9), encoded by k141_25_539 or k141_77_44. Rhea 11800, 11801; KEGG R00103; MetaNetX MNXR101861.
- ATP + H+ + NMN => Nicotinamide adenine dinucleotide + Diphosphate in the cytosol. Nicotinamide-nucleotide adenylyltransferase (EC 2.7.7.1, 2.7.7.18), encoded by k141_25_475. Rhea 21360, 21361; KEGG R00137; MetaNetX MNXR95841.
- ATP + Nicotinamide adenine dinucleotide => ADP + H+ + Nicotinamide adenine dinucleotide phosphate in the cytosol. NAD kinase (EC 2.7.1.23), encoded by k141_25_499. Rhea 18629, 18630; KEGG R00104; MetaNetX MNXR101882.
- ATP + Deamino-NAD+ + Ammonium => AMP + H+ + Nicotinamide adenine dinucleotide + Diphosphate in the cytosol. NAD synthase (nh3) (EC 6.3.1.5, 6.3.5.1), encoded by k141_106_19. Rhea 21188, 21189; KEGG R00189; MetaNetX MNXR101897.
- H2O + Nicotinamide => Nicotinate + Ammonium in the cytosol. Nicotinamidase (EC 3.5.1.19), encoded by k141_25_394. Rhea 14545, 14546; KEGG R01268; MetaNetX MNXR101977.
- ATP + H2O + Nicotinate + 5-Phospho-alpha-D-ribose 1-diphosphate => ADP + Nicotinate D-ribonucleotide + Phosphate + Diphosphate in the cytosol. Nicotinic acid mononucleotide pyrophosphorylase (EC 6.3.4.21), encoded by k141_154_199. Rhea 36163, 36164; KEGG R01724; MetaNetX MNXR101909.
- O-Succinylbenzoyl-CoA => Coenzyme A + 1,4-Dihydroxy-2-naphthoate in the cytosol. Naphthoate synthase (EC 4.1.3.36), no gene assigned. Rhea 15525, 15526; KEGG R04150; MetaNetX MNXR102012.
- Dihydroxyacetone phosphate + L-Glutamine + D-Ribulose 5-phosphate => L-Glutamate + 3 H2O + H+ + Phosphate + Pyridoxal 5'-phosphate in the cytosol. PDBL_3, encoded by k141_82_3 and k141_82_4.
- Dihydroxyacetone phosphate + L-Glutamine + Alpha-D-Ribose 5-phosphate => L-Glutamate + 3 H2O + H+ + Phosphate + Pyridoxal 5'-phosphate in the cytosol. PDBL_4, encoded by k141_82_3 and k141_82_4.
- ATP + Pyridoxine => ADP + H+ + Pyridoxine 5'-phosphate in the cytosol. Pyridoxine kinase (EC 2.7.1.35), encoded by k141_25_154. Rhea 25108, 25109; KEGG R01909; MetaNetX MNXR103362.
- Nicotinamide adenine dinucleotide + Pyridoxine 5'-phosphate => H+ + Nicotinamide adenine dinucleotide - reduced + Pyridoxal 5'-phosphate in the cytosol. Pyridoxine 5'-phosphate oxidase (anaerboic, no gene assigned. MetaNetX MNXR102437.
- H2O + Thiamine diphosphate => H+ + Phosphate + Thiamin monophosphate in the cytosol. Thiamin pyrophosphatase (EC 3.6.1.-, 3.6.1.15), encoded by k141_154_197. Rhea 27998, 27999; KEGG R00615; MetaNetX MNXR104756.
- S-Adenosyl-L-methionine + Nicotinamide adenine dinucleotide phosphate - reduced + L-Tyrosine => P-Cresol + 5'-Deoxyadenosine + Dehydroglycine + H+ + L-Methionine + Nicotinamide adenine dinucleotide phosphate in the cytosol. Tyrosine lyase (EC 4.1.99.19), encoded by k141_154_41. Rhea 26361, 26362; MetaNetX MNXR104993.
- 5'-Deoxyadenosine + H2O => 5'-deoxyribose + Adenine in the cytosol. 5'-deoxyadenosine nuclosidase, no gene assigned. Rhea 29859, 29860; MetaNetX MNXR95069.
- Hydroxymethylbilane => H2O + Uroporphyrinogen III in the cytosol. Uroporphyrinogen-III synthase (EC 4.2.1.75), no gene assigned. Rhea 18965, 18966; KEGG R03165; MetaNetX MNXR105139.
- 4 H+ + Uroporphyrinogen III => 4 CO2 + Coproporphyrinogen III in the cytosol. Uroporphyrinogen decarboxylase (uroporphyrinogen III) (EC 4.1.1.37), no gene assigned. Rhea 19865, 19866; KEGG R03197; MetaNetX MNXR105140.
- Coproporphyrinogen III + 2 H+ + O2 => 2 CO2 + 2 H2O + Protoporphyrinogen IX in the cytosol. Coproporphyrinogen oxidase (O2 required) (EC 1.3.3.3), encoded by k141_25_316. Rhea 18257, 18258; KEGG R03220; MetaNetX MNXR96880.
- 1.5 O2 + Protoporphyrinogen IX => 3 H2O + Protoporphyrin in the cytosol. Protoporphyrinogen oxidase (aerobic) (EC 1.3.3.4), no gene assigned. MetaNetX MNXR103128.
- Fe2+ + Protoporphyrin => 2 H+ + Protoheme in the cytosol. Ferrochelatase (EC 4.99.1.1), no gene assigned. Rhea 22584, 22585; KEGG R00310; MetaNetX MNXR99471.
- 2 S-Adenosyl-L-methionine + Coproporphyrinogen III => 2 CO2 + 2 5'-Deoxyadenosine + 2 L-Methionine + Protoporphyrinogen IX in the cytosol. Oxygen Independent coproporphyrinogen-III oxidase (EC 1.3.98.3, 1.3.99.22), encoded by k141_25_316. Rhea 15425, 15426; KEGG R06895; MetaNetX MNXR96881.
- L-Aspartate + H+ => Beta-Alanine + CO2 in the cytosol. Aspartate 1-decarboxylase (EC 4.1.1.11, 4.1.1.15), no gene assigned. Rhea 19497, 19498; KEGG R00489; MetaNetX MNXR96077.
- Beta-Alanine + ATP + (R)-Pantoate => AMP + H+ + (R)-Pantothenate + Diphosphate in the cytosol. Pantothenate synthase (EC 6.3.2.1), encoded by k141_25_435. Rhea 10912, 10913; KEGG R02473; MetaNetX MNXR102345.
- ATP + (R)-Pantothenate => D-4'-Phosphopantothenate + ADP + H+ in the cytosol. Pantothenate kinase (EC 2.7.1.33), encoded by k141_25_9. Rhea 16373, 16374; KEGG R03018; MetaNetX MNXR103050.
- D-4'-Phosphopantothenate + CTP + L-Cysteine => N-((R)-4-Phosphopantothenoyl)-L-cysteine + CMP + H+ + Diphosphate in the cytosol. Phosphopantothenate-cysteine ligase (EC 6.3.2.5), encoded by k141_25_10. Rhea 19397, 19398; KEGG R04231; MetaNetX MNXR103119.
- N-((R)-4-Phosphopantothenoyl)-L-cysteine + H+ => CO2 + Pantetheine 4'-phosphate in the cytosol. Phosphopantothenoylcysteine decarboxylase (EC 4.1.1.36), encoded by k141_25_10. Rhea 16793, 16794; KEGG R03269; MetaNetX MNXR103098.
- ATP + H+ + Pantetheine 4'-phosphate => Dephospho-CoA + Diphosphate in the cytosol. Pantetheine-phosphate adenylyltransferase (EC 2.7.7.3), encoded by k141_154_193 or k141_25_235. Rhea 19801, 19802; KEGG R03035; MetaNetX MNXR95892.
- ATP + Dephospho-CoA => ADP + Coenzyme A + H+ in the cytosol. Dephospho-CoA kinase (EC 2.7.1.24), encoded by k141_25_235. Rhea 18245, 18246; KEGG R00130; MetaNetX MNXR97762.
- 3-Methyl-2-oxobutanoate + H2O + 5,10-Methylenetetrahydrofolate => 2-Dehydropantoate + 5,6,7,8-Tetrahydrofolate in the cytosol. 3-methyl-2-oxobutanoate hydroxymethyltransferase (EC 2.1.2.11), no gene assigned. Rhea 11824, 11825; KEGG R01226; MetaNetX MNXR101702.
- 2-Dehydropantoate + H+ + Nicotinamide adenine dinucleotide phosphate - reduced => Nicotinamide adenine dinucleotide phosphate + (R)-Pantoate in the cytosol. 2-dehydropantoate 2-reductase (EC 1.1.1.169), encoded by k141_154_26 or k141_154_27 or k141_25_35. Rhea 16233, 16234; KEGG R02472; MetaNetX MNXR97779.
- Dihydroxyacetone phosphate + Iminoaspartate => 2 H2O + Phosphate + Quinolinate in the cytosol. Quinolinate synthase (EC 2.5.1.72), no gene assigned. Rhea 25888, 25889; KEGG R04292; MetaNetX MNXR103400.
- 2 H+ + 5-Phospho-alpha-D-ribose 1-diphosphate + Quinolinate => CO2 + Nicotinate D-ribonucleotide + Diphosphate in the cytosol. Nicotinate-nucleotide diphosphorylase (carboxylating) (EC 2.4.2.19), no gene assigned. Rhea 12733, 12734; KEGG R03348; MetaNetX MNXR101980.
- 4-Hydroxy-L-threonine + ATP => ADP + H+ + O-Phospho-4-hydroxy-L-threonine in the cytosol. 4-Hydroxy-L-threonine kinase (EC 2.7.1), no gene assigned. Rhea 28787, 28788; MetaNetX MNXR95023.
- H2O + O-Phospho-4-hydroxy-L-threonine => 4-Hydroxy-L-threonine + Phosphate in the cytosol. 4-Hydroxy-L-threonine synthase (EC 4.2.3.1), encoded by k141_25_479. Rhea 30659, 30660; KEGG R05086; MetaNetX MNXR95024.

Genes: k141_25_479, k141_119_36, k141_25_268, k141_25_461, k141_25_478, k141_25_339, k141_154_398, k141_78_6, k141_25_316, k141_154_368, k141_154_369, k141_154_391, k141_106_115, k141_154_357, k141_154_392, k141_106_49, k141_106_109, k141_25_234, k141_152_18, k141_25_19, k141_62_3, k141_66_22, k141_25_235, k141_154_26, k141_154_27, k141_25_35, k141_106_198, k141_25_49, k141_106_107, k141_154_331, k141_154_5, k141_106_35, k141_106_65, k141_154_147, k141_106_194, k141_154_390, k141_106_261, k141_25_207, k141_106_184, k141_106_186, k141_77_50, k141_119_37, k141_106_197, k141_25_229, k141_154_239, k141_25_539, k141_77_44, k141_25_499, k141_106_19, k141_154_199, k141_25_475, k141_25_394, k141_154_76, k141_25_435, k141_82_3, k141_82_4, k141_106_139, k141_154_283, k141_106_21, k141_25_154, k141_25_9, k141_25_10, k141_154_193, k141_154_197, k141_154_41, k141_154_42, k141_25_279, k141_154_43